AGORA 1.03 Barnesiella intestinihominis YIT 11860: NAD metabolism
Organism: Barnesiella intestinihominis YIT 11860
15 reactions and 10 genes.

reaction | equation | compartment | EC | gene rule | PMID
ASPO1: L-aspartate oxidase | L-aspartate(1-) + H2O + O2 → Hydrogen peroxide + Ammonium + Oxaloacetate | cytosol | 1.4.3.16, 1.4.3.2 | g.27473.CDS.2418 | -
ASPO5: L-aspartate oxidase | L-aspartate(1-) + Fumarate → H+ + Iminoaspartate + Succinate | cytosol | 1.5.99 | - | -
QULNS: quinolinate synthase | Dihydroxyacetone phosphate + Iminoaspartate → 2 H2O + phosphate + quinolinate(2-) | cytosol | 2.5.1.72 | g.27473.CDS.2726 | -
NNDPR: Nicotinate-Nucleotide Diphosphorylase (Carboxylating) | 2 H+ + 5-Phospho-alpha-D-ribose 1-diphosphate + quinolinate(2-) → CO2 + Nicotinate D-ribonucleotide + Diphosphate | cytosol | 2.4.2.19 | g.27473.CDS.1438 | -
NNATr: Nicotinate-Nucleotide Adenylyltransferase | ATP + H+ + Nicotinate D-ribonucleotide → Deamino-NAD+ + Diphosphate | cytosol | 2.7.7.1, 2.7.7.18 | g.27473.CDS.1267 | -
NADS1: NAD synthase (nh3) | ATP + Deamino-NAD+ + Ammonium → AMP + H+ + NAD+ + Diphosphate | cytosol | 6.3.1.5, 6.3.5.1 | g.27473.CDS.1163 | -
NADS2: NAD Synthase (Glutamine-Hydrolysing) | ATP + Deamino-NAD+ + L-glutamine + H2O → AMP + L-glutamate(1-) + H+ + NAD+ + Diphosphate | cytosol | 6.3.5.1 | g.27473.CDS.1163 | -
NNDMBRT: Nicotinate-nucleotide dimethylbenzimidazole phosphoribosyltransferase | 5,6-Dimethylbenzimidazole + Nicotinate D-ribonucleotide → N1-(5-Phospho-alpha-D-ribosyl)-5,6-dimethylbenzimidazole + H+ + Nicotinate | cytosol | 2.4.2.21 | - | -
NAPRT: NAPRTase | H+ + Nicotinate + 5-Phospho-alpha-D-ribose 1-diphosphate → Nicotinate D-ribonucleotide + Diphosphate | cytosol | 2.4.2.11 | - | -
NT5C: Nicotinate D-Ribonucleotide Phosphohydrolase | H2O + Nicotinate D-ribonucleotide → Nicotinate D-ribonucleoside + phosphate | cytosol | 3.1.3.-, 3.1.3.5 | g.27473.CDS.1945 or g.27473.CDS.2875 | -
NP1_r: nucleotide phosphatase | H+ + Nicotinate + alpha-D-Ribose 1-phosphate ⇌ Nicotinate D-ribonucleoside + phosphate | cytosol | 2.4.2.1 | g.27473.CDS.349 or g.27473.CDS.572 | -
ASPO6: L-aspartate oxidase | L-aspartate(1-) + O2 → Hydrogen peroxide + H+ + Iminoaspartate | cytosol | 1.4.3.16 | g.27473.CDS.2418 | -
NADK: NAD Kinase | ATP + NAD+ → ADP + H+ + NADP+ | cytosol | 2.7.1.23 | g.27473.CDS.2548 | -
NADK2: NAD kinase (dTTP) | dTTP + NAD+ → dTDP + H+ + NADP+ | cytosol | 2.7.1.23 | g.27473.CDS.2548 | -
PNP: Purine-Nucleoside Phosphorylase | phosphate + N-Ribosylnicotinamide ⇌ H+ + Nicotinamide + alpha-D-Ribose 1-phosphate | cytosol | 2.4.2, 2.4.2.1 | g.27473.CDS.349 or g.27473.CDS.572 | -

Genes: g.27473.CDS.2418, g.27473.CDS.2548, g.27473.CDS.1163, g.27473.CDS.1267, g.27473.CDS.1438, g.27473.CDS.349, g.27473.CDS.572, g.27473.CDS.1945, g.27473.CDS.2875, g.27473.CDS.2726